Cell Envelope Biosynthesis in Plasmodium berghei ANKA
Subsystem of Plasmodium berghei ANKA_GCF_900002375.2.faa (wupeng1998/PEAR), a genome-scale metabolic model of Plasmodium berghei ANKA. It holds 23 reactions and 3 genes.
The model file names no subsystems; reactions are grouped by the subsystem or pathway that their identifiers have in BiGG, VMH, KEGG or MetaCyc, so a group may be only a fragment of its pathway.

- 2 D-Alanine + ATP <-> ADP + D-Alanyl-D-alanine + H+ + Phosphate in the cytosol. D-alanine-D-alanine ligase (reversible) (EC 6.3.2.4), no gene assigned.
- D-Alanyl-D-alanine + ATP + UDP-N-acetylmuramoyl-L-alanyl-D-gamma-glutamyl-meso-2,6-diaminopimelate -> ADP + H+ + Phosphate + UDP-N-acetylmuramoyl-L-alanyl-D-glutamyl-meso-2,6-diaminopimeloyl-D-alanyl-D-alanine in the cytosol. UDP-N-acetylmuramoyl-L-alanyl-D-glutamyl-meso-2,6-diaminopimeloyl-D-alanyl-D-alanine synthetase (EC 6.3.2.10), no gene assigned.
- Undecaprenyl phosphate + UDP-N-acetylmuramoyl-L-alanyl-D-glutamyl-meso-2,6-diaminopimeloyl-D-alanyl-D-alanine -> Undecaprenyl-diphospho-N-acetylmuramoyl-L-alanyl-D-glutamyl-meso-2,6-diaminopimeloyl-D-alanyl-D-alanine + UMP in the cytosol. Phospho-N-acetylmuramoyl-pentapeptide-transferase (meso-2,6-diaminopimelate) (EC 2.7.8.13), no gene assigned.
- UDP-N-acetyl-D-glucosamine + Undecaprenyl-diphospho-N-acetylmuramoyl-L-alanyl-D-glutamyl-meso-2,6-diaminopimeloyl-D-alanyl-D-alanine -> H+ + Undecaprenyl-diphospho-N-acetylmuramoyl-(N-acetylglucosamine)-L-ala-D-glu-meso-2,6-diaminopimeloyl-D-ala-D-ala + UDP in the cytosol. UDP-N-acetylglucosamine-N-acetylmuramyl-(pentapeptide)pyrophosphoryl-undecaprenol N-acetylglucosamine transferase (EC 2.4.1.227), no gene assigned.
- Dodecanoyl-CoA (n-C12:0CoA) + H2O -> CoA + Dodecanoate (n-C12:0) + H+ in the cytosol. Fatty-acid-CoA thioesterase (dodecanoate) (EC 3.1.2.2), no gene assigned.
- H2O + Tetradecanoyl-CoA (n-C14:0CoA) -> CoA + H+ + Tetradecanoate (n-C14:0) in the cytosol. Fatty-acid-CoA thioesterase (tetradecanoate) (EC 3.1.2.2), no gene assigned.
- H2O + Tetradecenoyl-CoA (n-C14:1CoA) -> CoA + H+ + Tetradecenoate (n-C14:1) in the cytosol. Fatty-acid-CoA thioesterase (tetradecenoate), no gene assigned.
- H2O + Palmitoyl-CoA (n-C16:0CoA) -> CoA + H+ + Hexadecanoate (n-C16:0) in the cytosol. Fatty-acid-CoA thioesterase (hexadecanoate) (EC 3.1.2.2, 3.1.2.22), no gene assigned.
- H2O + Hexadecenoyl-CoA (n-C16:1CoA) -> CoA + H+ + Hexadecenoate (n-C16:1) in the cytosol. Fatty-acid-CoA thioesterase (hexadecenoate), no gene assigned.
- H2O + Octadecenoyl-CoA (n-C18:1CoA) -> CoA + H+ + Octadecenoate (n-C18:1) in the cytosol. Fatty-acid-CoA thioesterase (octadecenoate), no gene assigned.
- H2O + Octanoyl-CoA (n-C8:0CoA) -> CoA + H+ + Octanoate (n-C8:0) in the cytosol. Fatty-acid-CoA thioesterase (octanoate), no gene assigned.
- D-Glucose 1-phosphate + H+ + UTP -> Diphosphate + UDPglucose in the cytosol. UTP-glucose-1-phosphate uridylyltransferase (irreversible) (EC 2.7.7.64, 2.7.7.9), encoded by XP_034423000.1 or XP_034423723.1.
- GDP-D-mannose + H2O -> GDP + H+ + D-Mannose in the cytosol. GDP-mannose mannosyl hydrolase, no gene assigned.
- D-Fructose 6-phosphate + L-Glutamine -> D-Glucosamine 6-phosphate + L-Glutamate in the cytosol. Glutamine-fructose-6-phosphate transaminase (EC 2.6.1.16), encoded by XP_034420334.1.
- D-Glucosamine 1-phosphate <-> D-Glucosamine 6-phosphate in the cytosol. Phosphoglucosamine mutase (EC 5.4.2.10), no gene assigned.
- D-Glutamate <-> L-Glutamate in the cytosol. Glutamate racemase (EC 5.1.1.3), no gene assigned.
- Acetyl-CoA + D-Glucosamine 1-phosphate -> N-Acetyl-D-glucosamine 1-phosphate + CoA + H+ in the cytosol. Glucosamine-1-phosphate N-acetyltransferase (EC 2.3.1.157, 2.3.1.4), no gene assigned.
- N-Acetyl-D-glucosamine 1-phosphate + H+ + UTP -> Diphosphate + UDP-N-acetyl-D-glucosamine in the cytosol. UDP-N-acetylglucosamine diphosphorylase (EC 2.7.7.23), encoded by XP_034423000.1 or XP_034423723.1.
- L-Alanine + ATP + UDP-N-acetylmuramate -> ADP + H+ + Phosphate + UDP-N-acetylmuramoyl-L-alanine in the cytosol. UDP-N-acetylmuramoyl-L-alanine synthetase (EC 6.3.2.8), no gene assigned.
- ATP + D-Glutamate + UDP-N-acetylmuramoyl-L-alanine -> ADP + H+ + Phosphate + UDP-N-acetylmuramoyl-L-alanyl-D-glutamate in the cytosol. UDP-N-acetylmuramoyl-L-alanyl-D-glutamate synthetase (EC 6.3.2.9), no gene assigned.
- Meso-2,6-Diaminoheptanedioate + ATP + UDP-N-acetylmuramoyl-L-alanyl-D-glutamate -> ADP + H+ + Phosphate + UDP-N-acetylmuramoyl-L-alanyl-D-gamma-glutamyl-meso-2,6-diaminopimelate in the cytosol. UDP-N-acetylmuramoyl-L-alanyl-D-glutamyl-meso-2,6-diaminopimelate synthetase (EC 6.3.2.13), no gene assigned.
- H2O + Undecaprenyl diphosphate -> H+ + Phosphate + Undecaprenyl phosphate in the cytosol. Undecaprenyl-diphosphatase, no gene assigned.
Boundary reactions, extracellular space, leaves the system: Undecaprenyl phosphate.